ecModel_batch (SysBioChalmers/EnzymeConstrained_humanModels): Nucleotide metabolism (part 2 of 3)
Organism: Homo sapiens
564 reactions and 160 genes.

177. (No3)
   9.6117e-07 prot_Q9H0P0 [extracellular] + pmet_HMR_7725 [lysosome] → Pi [lysosome] + thymidine [lysosome]
   Genes: NT5C3A

178. (No4)
   4.5687e-05 prot_Q8TCD5 [extracellular] + pmet_HMR_7725 [lysosome] → Pi [lysosome] + thymidine [lysosome]
   Genes: NT5C

179. (No5)
   9.6117e-07 prot_P21589 [extracellular] + pmet_HMR_7725 [lysosome] → Pi [lysosome] + thymidine [lysosome]
   Genes: NT5E

180. (No6)
   9.6117e-07 prot_Q969T7 [extracellular] + pmet_HMR_7725 [lysosome] → Pi [lysosome] + thymidine [lysosome]
   Genes: NT5C3B

181. (No7)
   9.6117e-07 prot_Q96P26 [extracellular] + pmet_HMR_7725 [lysosome] → Pi [lysosome] + thymidine [lysosome]
   Genes: NT5C1B

182. (No8)
   4.5687e-05 prot_Q9NPB1 [extracellular] + pmet_HMR_7725 [lysosome] → Pi [lysosome] + thymidine [lysosome]
   Genes: NT5M

183. (arm)
   GMP + H2O → pmet_HMR_7728  (lysosome)
   Genes: NT5C2 or NT5C1A or NT5C3A or NT5C or NT5E or NT5C3B or NT5C1B or NT5M or NT5C1B-RDH14

184. (No1)
   9.6117e-07 prot_P49902 [extracellular] + pmet_HMR_7728 [lysosome] → guanosine [lysosome] + Pi [lysosome]
   Genes: NT5C2

185. (No2)
   9.6117e-07 prot_Q9BXI3 [extracellular] + pmet_HMR_7728 [lysosome] → guanosine [lysosome] + Pi [lysosome]
   Genes: NT5C1A

186. (No3)
   9.6117e-07 prot_Q9H0P0 [extracellular] + pmet_HMR_7728 [lysosome] → guanosine [lysosome] + Pi [lysosome]
   Genes: NT5C3A

187. (No4)
   2.8607e-07 prot_Q8TCD5 [extracellular] + pmet_HMR_7728 [lysosome] → guanosine [lysosome] + Pi [lysosome]
   Genes: NT5C

188. (No5)
   9.6117e-07 prot_P21589 [extracellular] + pmet_HMR_7728 [lysosome] → guanosine [lysosome] + Pi [lysosome]
   Genes: NT5E

189. (No6)
   9.6117e-07 prot_Q969T7 [extracellular] + pmet_HMR_7728 [lysosome] → guanosine [lysosome] + Pi [lysosome]
   Genes: NT5C3B

190. (No7)
   9.6117e-07 prot_Q96P26 [extracellular] + pmet_HMR_7728 [lysosome] → guanosine [lysosome] + Pi [lysosome]
   Genes: NT5C1B

191. (No8)
   2.8607e-07 prot_Q9NPB1 [extracellular] + pmet_HMR_7728 [lysosome] → guanosine [lysosome] + Pi [lysosome]
   Genes: NT5M

192. (No1)
   ADP [cytosol] + GDP [cytosol] + 3.5476e-07 prot_Q9Y6K8 [extracellular] → AMP [cytosol] + GTP [cytosol]
   Genes: AK5

193. (No1)
   ADP [mitochondria] + GDP [mitochondria] + 2.3742e-06 prot_Q9UIJ7 [extracellular] → AMP [mitochondria] + GTP [mitochondria]
   Genes: AK3

194. (No1)
   2 UDP [cytosol] + 1.4775e-06 prot_P30085 [extracellular] → UMP [cytosol] + UTP [cytosol]
   Genes: CMPK1

195. (No1)
   2 UDP [nucleus] + 1.4775e-06 prot_P30085 [extracellular] → UMP [nucleus] + UTP [nucleus]
   Genes: CMPK1

196. (reversible) (No1)
   CTP [nucleus] + UMP [nucleus] + 1.4775e-06 prot_P30085 [extracellular] → CDP [nucleus] + UDP [nucleus]
   Genes: CMPK1

197. (No1)
   CDP [nucleus] + UDP [nucleus] + 1.4775e-06 prot_P30085 [extracellular] → CTP [nucleus] + UMP [nucleus]
   Genes: CMPK1

198. (arm)
   ADP + CTP → pmet_HMR_7885  (nucleus)
   Genes: NME1-NME2 or NME1 or NME2

199. (No1)
   1.213e-06 prot_P15531 [extracellular] + pmet_HMR_7885 [nucleus] → ATP [nucleus] + CDP [nucleus]
   Genes: NME1

200. (No1)
   CDP [nucleus] + dGDP [nucleus] + 1.4775e-06 prot_P30085 [extracellular] → CMP [nucleus] + dGTP [nucleus]
   Genes: CMPK1

201. (arm)
   ADP + dGTP → pmet_HMR_7888  (nucleus)
   Genes: NME1-NME2 or NME1 or NME2

202. (No1)
   1.9841e-07 prot_P15531 [extracellular] + pmet_HMR_7888 [nucleus] → ATP [nucleus] + dGDP [nucleus]
   Genes: NME1

203. (No1)
   dGDP [nucleus] + UDP [nucleus] + 1.4775e-06 prot_P30085 [extracellular] → dGTP [nucleus] + UMP [nucleus]
   Genes: CMPK1

204. (reversible) (No1)
   dGTP [nucleus] + UMP [nucleus] + 1.4775e-06 prot_P30085 [extracellular] → dGDP [nucleus] + UDP [nucleus]
   Genes: CMPK1

205. (No1)
   dCDP [nucleus] + dGDP [nucleus] + 1.4775e-06 prot_P30085 [extracellular] → dCMP [nucleus] + dGTP [nucleus]
   Genes: CMPK1

206. (No1)
   ADP [nucleus] + dCMP [nucleus] + H+ [nucleus] + 8.5208e-05 prot_P27707 [extracellular] → ATP [nucleus] + deoxycytidine [nucleus]
   Genes: DCK

207. (No1)
   deoxycytidine [nucleus] + H2O [nucleus] + 2.8935e-07 prot_Q9GZX7 [extracellular] → deoxyuridine [nucleus] + NH3 [nucleus]
   Genes: AICDA

208. (reversible) (No1)
   ATP [nucleus] + deoxycytidine [nucleus] + 0.00069444 prot_P27707 [extracellular] → ADP [nucleus] + dCMP [nucleus] + H+ [nucleus]
   Genes: DCK

209. (No1)
   dCMP [nucleus] + H+ [nucleus] + UDP [nucleus] + 8.5208e-05 prot_P27707 [extracellular] → deoxycytidine [nucleus] + UTP [nucleus]
   Genes: DCK

210. (reversible) (No1)
   deoxycytidine [nucleus] + UTP [nucleus] + 0.0015518 prot_P27707 [extracellular] → dCMP [nucleus] + H+ [nucleus] + UDP [nucleus]
   Genes: DCK

211. (reversible) (No1)
   dCMP [nucleus] + dGTP [nucleus] + 3.8052e-06 prot_P30085 [extracellular] → dCDP [nucleus] + dGDP [nucleus]
   Genes: CMPK1

212. (No1)
   dCDP [nucleus] + UDP [nucleus] + 1.4775e-06 prot_P30085 [extracellular] → dCTP [nucleus] + UMP [nucleus]
   Genes: CMPK1

213. (arm)
   ADP + dCTP → pmet_HMR_7891  (nucleus)
   Genes: NME1-NME2 or NME1 or NME2

214. (No1)
   1.9841e-07 prot_P15531 [extracellular] + pmet_HMR_7891 [nucleus] → ATP [nucleus] + dCDP [nucleus]
   Genes: NME1

215. (No1)
   2 dCDP [nucleus] + 1.4775e-06 prot_P30085 [extracellular] → dCMP [nucleus] + dCTP [nucleus]
   Genes: CMPK1

216. (reversible) (No1)
   dCMP [nucleus] + dCTP [nucleus] + 3.8052e-06 prot_P30085 [extracellular] → 2 dCDP [nucleus]
   Genes: CMPK1

217. (No1)
   dADP [nucleus] + dCDP [nucleus] + 1.4775e-06 prot_P30085 [extracellular] → dATP [nucleus] + dCMP [nucleus]
   Genes: CMPK1

218. (arm)
   ADP + dATP → pmet_HMR_7892  (nucleus)
   Genes: NME1-NME2 or NME1 or NME2

219. (No1)
   1.9841e-07 prot_P15531 [extracellular] + pmet_HMR_7892 [nucleus] → ATP [nucleus] + dADP [nucleus]
   Genes: NME1

220. (No1)
   dADP [nucleus] + UDP [nucleus] + 1.4775e-06 prot_P30085 [extracellular] → dATP [nucleus] + UMP [nucleus]
   Genes: CMPK1

221. (reversible) (No1)
   dATP [nucleus] + UMP [nucleus] + 1.4775e-06 prot_P30085 [extracellular] → dADP [nucleus] + UDP [nucleus]
   Genes: CMPK1

222. (No1)
   CDP [nucleus] + dADP [nucleus] + 1.4775e-06 prot_P30085 [extracellular] → CMP [nucleus] + dATP [nucleus]
   Genes: CMPK1

223. (reversible) (No1)
   dATP [nucleus] + dCMP [nucleus] + 3.8052e-06 prot_P30085 [extracellular] → dADP [nucleus] + dCDP [nucleus]
   Genes: CMPK1

224. (reversible) (arm)
   ATP + dADP → pmet_HMR_7892_REV  (nucleus)
   Genes: NME1-NME2 or NME1 or NME2

225. (reversible) (No1)
   1.0522e-06 prot_P15531 [extracellular] + pmet_HMR_7892_REV [nucleus] → ADP [nucleus] + dATP [nucleus]
   Genes: NME1

226. (reversible) (No1)
   CMP [nucleus] + dATP [nucleus] + 2.1368e-06 prot_P30085 [extracellular] → CDP [nucleus] + dADP [nucleus]
   Genes: CMPK1

227. (No1)
   ADP [nucleus] + CDP [nucleus] + 1.4775e-06 prot_P30085 [extracellular] → ATP [nucleus] + CMP [nucleus]
   Genes: CMPK1

228. (No1)
   CDP [nucleus] + dCDP [nucleus] + 1.4775e-06 prot_P30085 [extracellular] → CTP [nucleus] + dCMP [nucleus]
   Genes: CMPK1

229. (reversible) (No1)
   CTP [nucleus] + dCMP [nucleus] + 3.8052e-06 prot_P30085 [extracellular] → CDP [nucleus] + dCDP [nucleus]
   Genes: CMPK1

230. (No1)
   CDP [nucleus] + GDP [nucleus] + 7.3099e-06 prot_P30085 [extracellular] → CMP [nucleus] + GTP [nucleus]
   Genes: CMPK1

231. (No1)
   2 CDP [nucleus] + 1.4775e-06 prot_P30085 [extracellular] → CMP [nucleus] + CTP [nucleus]
   Genes: CMPK1

232. (reversible) (No1)
   CMP [nucleus] + CTP [nucleus] + 2.1368e-06 prot_P30085 [extracellular] → 2 CDP [nucleus]
   Genes: CMPK1

233. (No1)
   CDP [nucleus] + UDP [nucleus] + 1.4775e-06 prot_P30085 [extracellular] → CMP [nucleus] + UTP [nucleus]
   Genes: CMPK1

234. (arm)
   ADP + UTP → pmet_HMR_7884  (nucleus)
   Genes: NME1-NME2 or NME1 or NME2

235. (No1)
   1.9841e-07 prot_P15531 [extracellular] + pmet_HMR_7884 [nucleus] → ATP [nucleus] + UDP [nucleus]
   Genes: NME1

236. (No2)
   1.9841e-07 prot_P22392 [extracellular] + pmet_HMR_7884 [nucleus] → ATP [nucleus] + UDP [nucleus]
   Genes: NME2

237. (reversible) (No1)
   UMP [nucleus] + UTP [nucleus] + 1.4775e-06 prot_P30085 [extracellular] → 2 UDP [nucleus]
   Genes: CMPK1

238. (reversible) (No1)
   dCMP [nucleus] + UTP [nucleus] + 3.8052e-06 prot_P30085 [extracellular] → dCDP [nucleus] + UDP [nucleus]
   Genes: CMPK1

239. (No1)
   dCDP [nucleus] + UDP [nucleus] + 1.4775e-06 prot_P30085 [extracellular] → dCMP [nucleus] + UTP [nucleus]
   Genes: CMPK1

240. (reversible) (No1)
   ATP [nucleus] + dCMP [nucleus] + 3.8052e-06 prot_P30085 [extracellular] → ADP [nucleus] + dCDP [nucleus]
   Genes: CMPK1

241. (No1)
   ADP [nucleus] + dCDP [nucleus] + 1.4775e-06 prot_P30085 [extracellular] → ATP [nucleus] + dCMP [nucleus]
   Genes: CMPK1

242. (reversible) (No1)
   dCMP [nucleus] + GTP [nucleus] + 3.8052e-06 prot_P30085 [extracellular] → dCDP [nucleus] + GDP [nucleus]
   Genes: CMPK1

243. (No1)
   dCDP [nucleus] + GDP [nucleus] + 7.3099e-06 prot_P30085 [extracellular] → dCMP [nucleus] + GTP [nucleus]
   Genes: CMPK1

244. (No1)
   CDP [nucleus] + dCDP [nucleus] + 1.4775e-06 prot_P30085 [extracellular] → CMP [nucleus] + dCTP [nucleus]
   Genes: CMPK1

245. (reversible) (No1)
   dCTP [nucleus] + UMP [nucleus] + 1.4775e-06 prot_P30085 [extracellular] → dCDP [nucleus] + UDP [nucleus]
   Genes: CMPK1

246. (reversible) (arm)
   ATP + dCDP → pmet_HMR_7891_REV  (nucleus)
   Genes: NME1-NME2 or NME1 or NME2

247. (reversible) (No1)
   1.0522e-06 prot_P15531 [extracellular] + pmet_HMR_7891_REV [nucleus] → ADP [nucleus] + dCTP [nucleus]
   Genes: NME1

248. (reversible) (No1)
   CMP [nucleus] + dCTP [nucleus] + 2.1368e-06 prot_P30085 [extracellular] → CDP [nucleus] + dCDP [nucleus]
   Genes: CMPK1

249. (reversible) (arm)
   ATP + CDP → pmet_HMR_7885_REV  (nucleus)
   Genes: NME1-NME2 or NME1 or NME2

250. (reversible) (No1)
   1.0522e-06 prot_P15531 [extracellular] + pmet_HMR_7885_REV [nucleus] → ADP [nucleus] + CTP [nucleus]
   Genes: NME1

251. (reversible) (No2)
   1.0522e-06 prot_P22392 [extracellular] + pmet_HMR_7885_REV [nucleus] → ADP [nucleus] + CTP [nucleus]
   Genes: NME2

252. (reversible) (No2)
   1.0522e-06 prot_P22392 [extracellular] + pmet_HMR_7891_REV [nucleus] → ADP [nucleus] + dCTP [nucleus]
   Genes: NME2

253. (reversible) (No1)
   CMP [nucleus] + UTP [nucleus] + 2.1368e-06 prot_P30085 [extracellular] → CDP [nucleus] + UDP [nucleus]
   Genes: CMPK1

254. (reversible) (No2)
   1.0522e-06 prot_P22392 [extracellular] + pmet_HMR_7892_REV [nucleus] → ADP [nucleus] + dATP [nucleus]
   Genes: NME2

255. (reversible) (No1)
   GTP [nucleus] + UMP [nucleus] + 1.4775e-06 prot_P30085 [extracellular] → GDP [nucleus] + UDP [nucleus]
   Genes: CMPK1

256. (reversible) (No1)
   ATP [nucleus] + UMP [nucleus] + 1.4775e-06 prot_P30085 [extracellular] → ADP [nucleus] + UDP [nucleus]
   Genes: CMPK1

257. (No2)
   1.9841e-07 prot_P22392 [extracellular] + pmet_HMR_7892 [nucleus] → ATP [nucleus] + dADP [nucleus]
   Genes: NME2

258. (No2)
   1.9841e-07 prot_P22392 [extracellular] + pmet_HMR_7891 [nucleus] → ATP [nucleus] + dCDP [nucleus]
   Genes: NME2

259. (reversible) (arm)
   ATP + dGDP → pmet_HMR_7888_REV  (nucleus)
   Genes: NME1-NME2 or NME1 or NME2

260. (reversible) (No1)
   1.0522e-06 prot_P15531 [extracellular] + pmet_HMR_7888_REV [nucleus] → ADP [nucleus] + dGTP [nucleus]
   Genes: NME1

261. (reversible) (No1)
   CMP [nucleus] + dGTP [nucleus] + 2.1368e-06 prot_P30085 [extracellular] → CDP [nucleus] + dGDP [nucleus]
   Genes: CMPK1

262. (reversible) (No2)
   1.0522e-06 prot_P22392 [extracellular] + pmet_HMR_7888_REV [nucleus] → ADP [nucleus] + dGTP [nucleus]
   Genes: NME2

263. (No2)
   1.9841e-07 prot_P22392 [extracellular] + pmet_HMR_7888 [nucleus] → ATP [nucleus] + dGDP [nucleus]
   Genes: NME2

264. (No2)
   1.213e-06 prot_P22392 [extracellular] + pmet_HMR_7885 [nucleus] → ATP [nucleus] + CDP [nucleus]
   Genes: NME2

265. (No1)
   GDP [cytosol] + UDP [cytosol] + 7.3099e-06 prot_P30085 [extracellular] → GTP [cytosol] + UMP [cytosol]
   Genes: CMPK1

266. (No1)
   GDP [nucleus] + UDP [nucleus] + 7.3099e-06 prot_P30085 [extracellular] → GTP [nucleus] + UMP [nucleus]
   Genes: CMPK1

267. (No1)
   ADP [mitochondria] + UDP [mitochondria] + 1.4775e-06 prot_Q5EBM0 [extracellular] → ATP [mitochondria] + UMP [mitochondria]
   Genes: CMPK2

268. (arm)
   H2O + UMP → pmet_HMR_7717  (mitochondria)
   Genes: NT5C2 or NT5C1A or NT5C3A or NT5C or NT5E or NT5C3B or NT5C1B or NT5M or NT5C1B-RDH14

269. (No1)
   9.6117e-07 prot_P49902 [extracellular] + pmet_HMR_7717 [mitochondria] → Pi [mitochondria] + uridine [mitochondria]
   Genes: NT5C2

270. (No2)
   9.6117e-07 prot_Q9BXI3 [extracellular] + pmet_HMR_7717 [mitochondria] → Pi [mitochondria] + uridine [mitochondria]
   Genes: NT5C1A

271. (No3)
   9.6117e-07 prot_Q9H0P0 [extracellular] + pmet_HMR_7717 [mitochondria] → Pi [mitochondria] + uridine [mitochondria]
   Genes: NT5C3A

272. (No4)
   2.8607e-07 prot_Q8TCD5 [extracellular] + pmet_HMR_7717 [mitochondria] → Pi [mitochondria] + uridine [mitochondria]
   Genes: NT5C

273. (No5)
   9.6117e-07 prot_P21589 [extracellular] + pmet_HMR_7717 [mitochondria] → Pi [mitochondria] + uridine [mitochondria]
   Genes: NT5E

274. (No6)
   9.6117e-07 prot_Q969T7 [extracellular] + pmet_HMR_7717 [mitochondria] → Pi [mitochondria] + uridine [mitochondria]
   Genes: NT5C3B

275. (No7)
   9.6117e-07 prot_Q96P26 [extracellular] + pmet_HMR_7717 [mitochondria] → Pi [mitochondria] + uridine [mitochondria]
   Genes: NT5C1B

276. (No8)
   2.8607e-07 prot_Q9NPB1 [extracellular] + pmet_HMR_7717 [mitochondria] → Pi [mitochondria] + uridine [mitochondria]
   Genes: NT5M

277. (reversible) (No1)
   ATP [mitochondria] + UMP [mitochondria] + 1.4775e-06 prot_Q5EBM0 [extracellular] → ADP [mitochondria] + UDP [mitochondria]
   Genes: CMPK2

278. (No1)
   ADP [nucleus] + UDP [nucleus] + 1.4775e-06 prot_P30085 [extracellular] → ATP [nucleus] + UMP [nucleus]
   Genes: CMPK1

279. (arm)
   ADP + GTP → pmet_HMR_7882  (nucleus)
   Genes: NME1-NME2 or NME1 or NME2

280. (No1)
   5.623e-06 prot_P15531 [extracellular] + pmet_HMR_7882 [nucleus] → ATP [nucleus] + GDP [nucleus]
   Genes: NME1

281. (No2)
   5.623e-06 prot_P22392 [extracellular] + pmet_HMR_7882 [nucleus] → ATP [nucleus] + GDP [nucleus]
   Genes: NME2

282. (arm)
   cGMP + H2O → pmet_HMR_8083  (nucleus)
   Genes: PDE4A or PDE8A or PDE6C or PDE4C or ENSG00000112541 or PDE8B or PDE4D or PDE1A or PDE1B or PDE11A or PDE6A or PDE6B or IL18BP or PDE5A or PDE6H or PDE3B or PDE1C or PDE6D or PDE9A or PDE7B or PDE3A or PDE4B or PDE6G or PDE2A or PDE7A

283. (No1)
   0.00023343 prot_P27815 [extracellular] + pmet_HMR_8083 [nucleus] → GMP [nucleus] + H+ [nucleus]
   Genes: PDE4A

284. (No2)
   0.00023343 prot_O60658 [extracellular] + pmet_HMR_8083 [nucleus] → GMP [nucleus] + H+ [nucleus]
   Genes: PDE8A

285. (No3)
   0.00012626 prot_P51160 [extracellular] + pmet_HMR_8083 [nucleus] → GMP [nucleus] + H+ [nucleus]
   Genes: PDE6C

286. (No4)
   0.00023343 prot_Q08493 [extracellular] + pmet_HMR_8083 [nucleus] → GMP [nucleus] + H+ [nucleus]
   Genes: PDE4C

287. (No5)
   0.00012626 prot_Q9Y233 [extracellular] + pmet_HMR_8083 [nucleus] → GMP [nucleus] + H+ [nucleus]
   Genes: ENSG00000112541

288. (No6)
   0.00023343 prot_O95263 [extracellular] + pmet_HMR_8083 [nucleus] → GMP [nucleus] + H+ [nucleus]
   Genes: PDE8B

289. (No7)
   0.00023343 prot_Q08499 [extracellular] + pmet_HMR_8083 [nucleus] → GMP [nucleus] + H+ [nucleus]
   Genes: PDE4D

290. (No8)
   4.1646e-07 prot_P54750 [extracellular] + pmet_HMR_8083 [nucleus] → GMP [nucleus] + H+ [nucleus]
   Genes: PDE1A

291. (No9)
   4.1646e-07 prot_Q01064 [extracellular] + pmet_HMR_8083 [nucleus] → GMP [nucleus] + H+ [nucleus]
   Genes: PDE1B

292. (No10)
   0.00012626 prot_Q9HCR9 [extracellular] + pmet_HMR_8083 [nucleus] → GMP [nucleus] + H+ [nucleus]
   Genes: PDE11A

293. (No11)
   0.00012626 prot_P16499 [extracellular] + pmet_HMR_8083 [nucleus] → GMP [nucleus] + H+ [nucleus]
   Genes: PDE6A

294. (No12)
   0.00012626 prot_P35913 [extracellular] + pmet_HMR_8083 [nucleus] → GMP [nucleus] + H+ [nucleus]
   Genes: PDE6B

295. (No13)
   0.00012626 prot_O95998 [extracellular] + pmet_HMR_8083 [nucleus] → GMP [nucleus] + H+ [nucleus]
   Genes: IL18BP

296. (No14)
   0.00012626 prot_O76074 [extracellular] + pmet_HMR_8083 [nucleus] → GMP [nucleus] + H+ [nucleus]
   Genes: PDE5A

297. (No15)
   0.00012626 prot_Q13956 [extracellular] + pmet_HMR_8083 [nucleus] → GMP [nucleus] + H+ [nucleus]
   Genes: PDE6H

298. (No16)
   4.1646e-07 prot_Q13370 [extracellular] + pmet_HMR_8083 [nucleus] → GMP [nucleus] + H+ [nucleus]
   Genes: PDE3B

299. (No17)
   4.1646e-07 prot_Q14123 [extracellular] + pmet_HMR_8083 [nucleus] → GMP [nucleus] + H+ [nucleus]
   Genes: PDE1C

300. (No18)
   0.00012626 prot_O43924 [extracellular] + pmet_HMR_8083 [nucleus] → GMP [nucleus] + H+ [nucleus]
   Genes: PDE6D

301. (No19)
   0.00012626 prot_O76083 [extracellular] + pmet_HMR_8083 [nucleus] → GMP [nucleus] + H+ [nucleus]
   Genes: PDE9A

302. (No20)
   0.00023343 prot_Q9NP56 [extracellular] + pmet_HMR_8083 [nucleus] → GMP [nucleus] + H+ [nucleus]
   Genes: PDE7B

303. (No21)
   4.1646e-07 prot_Q14432 [extracellular] + pmet_HMR_8083 [nucleus] → GMP [nucleus] + H+ [nucleus]
   Genes: PDE3A

304. (No22)
   0.00023343 prot_Q07343 [extracellular] + pmet_HMR_8083 [nucleus] → GMP [nucleus] + H+ [nucleus]
   Genes: PDE4B

305. (No23)
   0.00012626 prot_P18545 [extracellular] + pmet_HMR_8083 [nucleus] → GMP [nucleus] + H+ [nucleus]
   Genes: PDE6G

306. (No24)
   4.1646e-07 prot_O00408 [extracellular] + pmet_HMR_8083 [nucleus] → GMP [nucleus] + H+ [nucleus]
   Genes: PDE2A

307. (No25)
   0.00023343 prot_Q13946 [extracellular] + pmet_HMR_8083 [nucleus] → GMP [nucleus] + H+ [nucleus]
   Genes: PDE7A

308. (arm)
   cGMP + H2O → pmet_HMR_8085  (Golgi apparatus)
   Genes: PDE4A or PDE8A or PDE6C or PDE4C or ENSG00000112541 or PDE8B or PDE4D or PDE1A or PDE1B or PDE11A or PDE6A or PDE6B or IL18BP or PDE5A or PDE6H or PDE3B or PDE1C or PDE6D or PDE9A or PDE7B or PDE3A or PDE4B or PDE6G or PDE2A or PDE7A

309. (No1)
   0.00023343 prot_P27815 [extracellular] + pmet_HMR_8085 [Golgi apparatus] → GMP [Golgi apparatus] + H+ [Golgi apparatus]
   Genes: PDE4A

310. (No2)
   0.00023343 prot_O60658 [extracellular] + pmet_HMR_8085 [Golgi apparatus] → GMP [Golgi apparatus] + H+ [Golgi apparatus]
   Genes: PDE8A

311. (No3)
   0.00012626 prot_P51160 [extracellular] + pmet_HMR_8085 [Golgi apparatus] → GMP [Golgi apparatus] + H+ [Golgi apparatus]
   Genes: PDE6C

312. (No4)
   0.00023343 prot_Q08493 [extracellular] + pmet_HMR_8085 [Golgi apparatus] → GMP [Golgi apparatus] + H+ [Golgi apparatus]
   Genes: PDE4C

313. (No5)
   0.00012626 prot_Q9Y233 [extracellular] + pmet_HMR_8085 [Golgi apparatus] → GMP [Golgi apparatus] + H+ [Golgi apparatus]
   Genes: ENSG00000112541

314. (No6)
   0.00023343 prot_O95263 [extracellular] + pmet_HMR_8085 [Golgi apparatus] → GMP [Golgi apparatus] + H+ [Golgi apparatus]
   Genes: PDE8B

315. (No7)
   0.00023343 prot_Q08499 [extracellular] + pmet_HMR_8085 [Golgi apparatus] → GMP [Golgi apparatus] + H+ [Golgi apparatus]
   Genes: PDE4D

316. (No8)
   4.1646e-07 prot_P54750 [extracellular] + pmet_HMR_8085 [Golgi apparatus] → GMP [Golgi apparatus] + H+ [Golgi apparatus]
   Genes: PDE1A

317. (No9)
   4.1646e-07 prot_Q01064 [extracellular] + pmet_HMR_8085 [Golgi apparatus] → GMP [Golgi apparatus] + H+ [Golgi apparatus]
   Genes: PDE1B

318. (No10)
   0.00012626 prot_Q9HCR9 [extracellular] + pmet_HMR_8085 [Golgi apparatus] → GMP [Golgi apparatus] + H+ [Golgi apparatus]
   Genes: PDE11A

319. (No11)
   0.00012626 prot_P16499 [extracellular] + pmet_HMR_8085 [Golgi apparatus] → GMP [Golgi apparatus] + H+ [Golgi apparatus]
   Genes: PDE6A

320. (No12)
   0.00012626 prot_P35913 [extracellular] + pmet_HMR_8085 [Golgi apparatus] → GMP [Golgi apparatus] + H+ [Golgi apparatus]
   Genes: PDE6B

321. (No13)
   0.00012626 prot_O95998 [extracellular] + pmet_HMR_8085 [Golgi apparatus] → GMP [Golgi apparatus] + H+ [Golgi apparatus]
   Genes: IL18BP

322. (No14)
   0.00012626 prot_O76074 [extracellular] + pmet_HMR_8085 [Golgi apparatus] → GMP [Golgi apparatus] + H+ [Golgi apparatus]
   Genes: PDE5A

323. (No15)
   0.00012626 prot_Q13956 [extracellular] + pmet_HMR_8085 [Golgi apparatus] → GMP [Golgi apparatus] + H+ [Golgi apparatus]
   Genes: PDE6H

324. (No16)
   4.1646e-07 prot_Q13370 [extracellular] + pmet_HMR_8085 [Golgi apparatus] → GMP [Golgi apparatus] + H+ [Golgi apparatus]
   Genes: PDE3B

325. (No17)
   4.1646e-07 prot_Q14123 [extracellular] + pmet_HMR_8085 [Golgi apparatus] → GMP [Golgi apparatus] + H+ [Golgi apparatus]
   Genes: PDE1C

326. (No18)
   0.00012626 prot_O43924 [extracellular] + pmet_HMR_8085 [Golgi apparatus] → GMP [Golgi apparatus] + H+ [Golgi apparatus]
   Genes: PDE6D

327. (No19)
   0.00012626 prot_O76083 [extracellular] + pmet_HMR_8085 [Golgi apparatus] → GMP [Golgi apparatus] + H+ [Golgi apparatus]
   Genes: PDE9A

328. (No20)
   0.00023343 prot_Q9NP56 [extracellular] + pmet_HMR_8085 [Golgi apparatus] → GMP [Golgi apparatus] + H+ [Golgi apparatus]
   Genes: PDE7B

329. (No21)
   4.1646e-07 prot_Q14432 [extracellular] + pmet_HMR_8085 [Golgi apparatus] → GMP [Golgi apparatus] + H+ [Golgi apparatus]
   Genes: PDE3A

330. (No22)
   0.00023343 prot_Q07343 [extracellular] + pmet_HMR_8085 [Golgi apparatus] → GMP [Golgi apparatus] + H+ [Golgi apparatus]
   Genes: PDE4B

331. (No23)
   0.00012626 prot_P18545 [extracellular] + pmet_HMR_8085 [Golgi apparatus] → GMP [Golgi apparatus] + H+ [Golgi apparatus]
   Genes: PDE6G

332. (No24)
   4.1646e-07 prot_O00408 [extracellular] + pmet_HMR_8085 [Golgi apparatus] → GMP [Golgi apparatus] + H+ [Golgi apparatus]
   Genes: PDE2A

333. (No25)
   0.00023343 prot_Q13946 [extracellular] + pmet_HMR_8085 [Golgi apparatus] → GMP [Golgi apparatus] + H+ [Golgi apparatus]
   Genes: PDE7A

334. (arm)
   cAMP + H2O → pmet_HMR_8087  (Golgi apparatus)
   Genes: PDE4A or PDE8A or PDE6C or PDE4C or ENSG00000112541 or PDE8B or PDE4D or PDE1A or PDE1B or PDE11A or PDE6A or PDE6B or IL18BP or PDE5A or PDE6H or PDE3B or PDE1C or PDE6D or PDE9A or PDE7B or PDE3A or PDE4B or PDE6G or PDE2A or PDE7A

335. (No1)
   4.1459e-05 prot_P27815 [extracellular] + pmet_HMR_8087 [Golgi apparatus] → AMP [Golgi apparatus] + H+ [Golgi apparatus]
   Genes: PDE4A

336. (No2)
   4.1459e-05 prot_O60658 [extracellular] + pmet_HMR_8087 [Golgi apparatus] → AMP [Golgi apparatus] + H+ [Golgi apparatus]
   Genes: PDE8A

337. (No3)
   6.3131e-08 prot_P51160 [extracellular] + pmet_HMR_8087 [Golgi apparatus] → AMP [Golgi apparatus] + H+ [Golgi apparatus]
   Genes: PDE6C

338. (No4)
   4.1459e-05 prot_Q08493 [extracellular] + pmet_HMR_8087 [Golgi apparatus] → AMP [Golgi apparatus] + H+ [Golgi apparatus]
   Genes: PDE4C

339. (No5)
   4.8991e-07 prot_Q9Y233 [extracellular] + pmet_HMR_8087 [Golgi apparatus] → AMP [Golgi apparatus] + H+ [Golgi apparatus]
   Genes: ENSG00000112541

340. (No6)
   4.1459e-05 prot_O95263 [extracellular] + pmet_HMR_8087 [Golgi apparatus] → AMP [Golgi apparatus] + H+ [Golgi apparatus]
   Genes: PDE8B

341. (No7)
   4.1459e-05 prot_Q08499 [extracellular] + pmet_HMR_8087 [Golgi apparatus] → AMP [Golgi apparatus] + H+ [Golgi apparatus]
   Genes: PDE4D

342. (No8)
   4.8991e-07 prot_P54750 [extracellular] + pmet_HMR_8087 [Golgi apparatus] → AMP [Golgi apparatus] + H+ [Golgi apparatus]
   Genes: PDE1A

343. (No9)
   4.8991e-07 prot_Q01064 [extracellular] + pmet_HMR_8087 [Golgi apparatus] → AMP [Golgi apparatus] + H+ [Golgi apparatus]
   Genes: PDE1B

344. (No10)
   4.1459e-05 prot_Q9HCR9 [extracellular] + pmet_HMR_8087 [Golgi apparatus] → AMP [Golgi apparatus] + H+ [Golgi apparatus]
   Genes: PDE11A

345. (No11)
   6.3131e-08 prot_P16499 [extracellular] + pmet_HMR_8087 [Golgi apparatus] → AMP [Golgi apparatus] + H+ [Golgi apparatus]
   Genes: PDE6A

346. (No12)
   6.3131e-08 prot_P35913 [extracellular] + pmet_HMR_8087 [Golgi apparatus] → AMP [Golgi apparatus] + H+ [Golgi apparatus]
   Genes: PDE6B

347. (No13)
   4.1459e-05 prot_O95998 [extracellular] + pmet_HMR_8087 [Golgi apparatus] → AMP [Golgi apparatus] + H+ [Golgi apparatus]
   Genes: IL18BP

348. (No14)
   6.3131e-08 prot_O76074 [extracellular] + pmet_HMR_8087 [Golgi apparatus] → AMP [Golgi apparatus] + H+ [Golgi apparatus]
   Genes: PDE5A

349. (No15)
   6.3131e-08 prot_Q13956 [extracellular] + pmet_HMR_8087 [Golgi apparatus] → AMP [Golgi apparatus] + H+ [Golgi apparatus]
   Genes: PDE6H

350. (No16)
   4.8991e-07 prot_Q13370 [extracellular] + pmet_HMR_8087 [Golgi apparatus] → AMP [Golgi apparatus] + H+ [Golgi apparatus]
   Genes: PDE3B

351. (No17)
   4.8991e-07 prot_Q14123 [extracellular] + pmet_HMR_8087 [Golgi apparatus] → AMP [Golgi apparatus] + H+ [Golgi apparatus]
   Genes: PDE1C

352. (No18)
   4.1459e-05 prot_O43924 [extracellular] + pmet_HMR_8087 [Golgi apparatus] → AMP [Golgi apparatus] + H+ [Golgi apparatus]
   Genes: PDE6D

353. (No19)
   6.3131e-08 prot_O76083 [extracellular] + pmet_HMR_8087 [Golgi apparatus] → AMP [Golgi apparatus] + H+ [Golgi apparatus]
   Genes: PDE9A

354. (No20)
   4.1459e-05 prot_Q9NP56 [extracellular] + pmet_HMR_8087 [Golgi apparatus] → AMP [Golgi apparatus] + H+ [Golgi apparatus]
   Genes: PDE7B

355. (No21)
   4.8991e-07 prot_Q14432 [extracellular] + pmet_HMR_8087 [Golgi apparatus] → AMP [Golgi apparatus] + H+ [Golgi apparatus]
   Genes: PDE3A

356. (No22)
   4.1459e-05 prot_Q07343 [extracellular] + pmet_HMR_8087 [Golgi apparatus] → AMP [Golgi apparatus] + H+ [Golgi apparatus]
   Genes: PDE4B

357. (No23)
   6.3131e-08 prot_P18545 [extracellular] + pmet_HMR_8087 [Golgi apparatus] → AMP [Golgi apparatus] + H+ [Golgi apparatus]
   Genes: PDE6G

358. (No24)
   4.8991e-07 prot_O00408 [extracellular] + pmet_HMR_8087 [Golgi apparatus] → AMP [Golgi apparatus] + H+ [Golgi apparatus]
   Genes: PDE2A

359. (No25)
   4.1459e-05 prot_Q13946 [extracellular] + pmet_HMR_8087 [Golgi apparatus] → AMP [Golgi apparatus] + H+ [Golgi apparatus]
   Genes: PDE7A

360. (arm)
   ADP-glucose + H2O → pmet_HMR_8443  (cytosol)
   Genes: NUDT5 or ADPRM or NUDT9

361. (No1)
   1.9984e-06 prot_Q9UKK9 [extracellular] + pmet_HMR_8443 [cytosol] → AMP [cytosol] + glucose-1-phosphate [cytosol] + 2 H+ [cytosol]
   Genes: NUDT5

362. (No2)
   1.298e-06 prot_Q3LIE5 [extracellular] + pmet_HMR_8443 [cytosol] → AMP [cytosol] + glucose-1-phosphate [cytosol] + 2 H+ [cytosol]
   Genes: ADPRM

363. (No3)
   3.0525e-05 prot_Q9BW91 [extracellular] + pmet_HMR_8443 [cytosol] → AMP [cytosol] + glucose-1-phosphate [cytosol] + 2 H+ [cytosol]
   Genes: NUDT9

364. (arm)
   ADP-mannose + H2O → pmet_HMR_8444  (cytosol)
   Genes: NUDT5 or ADPRM or NUDT9

365. (No1)
   2.8345e-06 prot_Q9UKK9 [extracellular] + pmet_HMR_8444 [cytosol] → AMP [cytosol] + 2 H+ [cytosol] + mannose-1-phosphate [cytosol]
   Genes: NUDT5

366. (No2)
   1.1574e-06 prot_Q3LIE5 [extracellular] + pmet_HMR_8444 [cytosol] → AMP [cytosol] + 2 H+ [cytosol] + mannose-1-phosphate [cytosol]
   Genes: ADPRM

367. (No3)
   4.6296e-06 prot_Q9BW91 [extracellular] + pmet_HMR_8444 [cytosol] → AMP [cytosol] + 2 H+ [cytosol] + mannose-1-phosphate [cytosol]
   Genes: NUDT9

368. (arm)
   ATP + cytidine → pmet_HMR_8445  (mitochondria)
   Genes: UCK1 or UCK2 or UCKL1

369. (No1)
   8.6806e-05 prot_Q9HA47 [extracellular] + pmet_HMR_8445 [mitochondria] → ADP [mitochondria] + CMP [mitochondria] + H+ [mitochondria]
   Genes: UCK1

370. (No2)
   8.6806e-05 prot_Q9BZX2 [extracellular] + pmet_HMR_8445 [mitochondria] → ADP [mitochondria] + CMP [mitochondria] + H+ [mitochondria]
   Genes: UCK2

371. (No3)
   8.6806e-05 prot_Q9NWZ5 [extracellular] + pmet_HMR_8445 [mitochondria] → ADP [mitochondria] + CMP [mitochondria] + H+ [mitochondria]
   Genes: UCKL1